Aminobenzoate degradation in Leptothrix cholodnii (strain ATCC 51168 / LMG 8142 / SP-6)
Subsystem of Path2Models BMID000000140381, a genome-scale metabolic model of Leptothrix cholodnii (strain ATCC 51168 / LMG 8142 / SP-6). It holds 24 reactions and 47 genes.
The model assigns no subsystems; reactions are grouped by the KEGG pathway of their KEGG reaction, so a group may be only a fragment of its pathway. Arrows are two-way because the pipeline did not curate directions.

1. (S)-3-Hydroxybutanoyl-CoA hydro-lyase, EC 4.2.1.-, 4.2.1.116, 4.2.1.17, 4.2.1.55
   H2O + crotonoyl-CoA(4-) <-> (S)-3-hydroxybutanoyl-CoA(4-)  (intracellular)
   Genes: Lcho_1190 or MetaCyc_GHYL_266_MONOMER or MetaCyc_GHYL_1005_MONOMER or MetaCyc_GHYL_1207_MONOMER or MetaCyc_GHYL_1213_MONOMER or MetaCyc_GHYL_1309_MONOMER or MetaCyc_GHYL_2109_MONOMER or MetaCyc_GHYL_2151_MONOMER or MetaCyc_GHYL_2442_MONOMER or MetaCyc_GHYL_2490_MONOMER or MetaCyc_GHYL_3616_MONOMER or MetaCyc_GHYL_3710_MONOMER or MetaCyc_GHYL_4084_MONOMER

2. 2-pyrone-4,6-dicarboxylate lactonohydrolase, EC 3.1.1.57
   H(+) + (1E)-4-oxobut-1-ene-1,2,4-tricarboxylate <-> 2-oxo-2H-pyran-4,6-dicarboxylate + H2O  (intracellular)
   Genes: Lcho_3635 or MetaCyc_GHYL_3683_MONOMER

3. 2-hydroxy-2-hydropyrone-4,6-dicarboxylate:NAD+ 6-oxidoreductase, EC 1.1.1.312, 1.2.1.45
   H(+) + NADH(2-) + 2-oxo-2H-pyran-4,6-dicarboxylate <-> 4-carboxy-2-hydroxymuconate semialdehyde hemiacetal + NAD(+)  (intracellular)
   Genes: Lcho_3638

4. 4-carboxy-2-hydroxymuconate semialdehyde hemiacetal:NADP+ 2-oxidoreductase, EC 1.1.1.312, 1.2.1.45
   H(+) + 2-oxo-2H-pyran-4,6-dicarboxylate + NADPH <-> 4-carboxy-2-hydroxymuconate semialdehyde hemiacetal + NADP(+)  (intracellular)
   Genes: Lcho_3638 or MetaCyc_GHYL_3686_MONOMER

5. 2-Hydroxy-2-hydropyrone-4,6-dicarboxylate lyase (decyclizing), EC 5.5.1.1
   4-carboxy-2-hydroxymuconate semialdehyde hemiacetal <-> 4-Carboxy-2-hydroxymuconate semialdehyde  (intracellular)
   Genes: Lcho_3638

6. Protocatechuate:oxygen 4,5-oxidoreductase (decyclizing), EC 1.13.11.8
   H(+) + 4-Carboxy-2-hydroxymuconate semialdehyde <-> 3,4-dihydroxybenzoate + dioxygen  (intracellular)
   Genes: Lcho_3636 or Lcho_3637 or Lcho_3698 or Lcho_3699 or MetaCyc_GHYL_3746_MONOMER or MetaCyc_GHYL_3684_MONOMER or MetaCyc_GHYL_3685_MONOMER or MetaCyc_GHYL_3747_MONOMER

7. vanillate:oxygen oxidoreductase (demethylating), EC 1.14.13.82
   H2O + 3,4-dihydroxybenzoate + formaldehyde + NAD(+) <-> H(+) + NADH(2-) + dioxygen + vanillate  (intracellular)
   Genes: Lcho_1334 or Lcho_1335

8. Anthranilate,NADH:oxygen oxidoreductase (1,2-hydroxylating, deaminating, decarboxylating), EC 1.14.12.1
   3 H(+) + NADH(2-) + anthranilate + dioxygen <-> CO(2) + NH4(+) + catechol + NAD(+)  (intracellular)
   Genes: Lcho_0795 or Lcho_0796 or Lcho_0797 or Lcho_2166 or Lcho_3288 or Lcho_3303

9. Anthranilate,NADPH:oxygen oxidoreductase (1,2-hydroxylating, deaminating, decarboxylating), EC 1.14.12.1
   3 H(+) + anthranilate + dioxygen + NADPH <-> CO(2) + NH4(+) + catechol + NADP(+)  (intracellular)
   Genes: Lcho_0795 or Lcho_0796 or Lcho_0797 or Lcho_2166 or Lcho_3288 or Lcho_3303

10. phenol,NADPH:oxogen oxidoreductase (2-hydroxylating), EC 1.14.13.7
   H(+) + phenol + dioxygen + NADPH <-> catechol + H2O + NADP(+)  (intracellular)
   Genes: MetaCyc_GHYL_3406_MONOMER or MetaCyc_GHYL_3407_MONOMER or MetaCyc_GHYL_3410_MONOMER or MetaCyc_GHYL_3409_MONOMER

11. R07727, EC 1.7.1.-
   H2O + 2-hydroxylaminobenzoate + 2 NADP(+) <-> 2 H(+) + 2 NADPH + 2-nitrobenzoate  (intracellular)

12. Nitrile aminohydrolase, EC 3.5.5.1, 3.5.5.5, 3.5.5.7
   2 H2O + benzonitrile <-> NH4(+) + benzoate  (intracellular)
   Genes: Lcho_3521

13. benzoate:CoA ligase (AMP-forming), EC 6.2.1.25
   diphosphate(3-) + AMP + benzoyl-CoA <-> CoA + benzoate + ATP  (intracellular)
   Genes: Lcho_3655 or MetaCyc_GHYL_3703_MONOMER

14. Benzoyl phosphate phosphohydrolase, EC 3.6.1.7
   H2O + Benzoyl phosphate <-> 2 H(+) + benzoate + phosphate  (intracellular)
   Genes: Lcho_3279

15. 3-O-Methylgallate:oxygen 4,5-oxidoreductase (decyclizing), EC 1.13.11.-, 1.13.11.8
   H(+) + 2-oxo-2H-pyran-4,6-dicarboxylate + methanol <-> 3-O-methylgallate + dioxygen  (intracellular)
   Genes: Lcho_3636 or Lcho_3637 or Lcho_3698 or Lcho_3699

16. 3-O-methylgallate:oxygen 3,4-oxidoreductase (decyclizing), EC 1.13.11.-, 1.13.11.8
   H(+) + 4-carboxy-2-hydroxy-6-methoxy-6-oxohexa-2,4-dienoate <-> 3-O-methylgallate + dioxygen  (intracellular)
   Genes: Lcho_3636 or Lcho_3637 or Lcho_3698 or Lcho_3699

17. Gallate:oxygen 4,5-oxidoreductase (decyclizing), EC 1.13.11.57, 1.13.11.8
   2 H(+) + (1E)-4-oxobut-1-ene-1,2,4-tricarboxylate <-> dioxygen + gallate  (intracellular)
   Genes: Lcho_3636 or Lcho_3637 or Lcho_3698 or Lcho_3699

18. R05405, EC 1.13.11.-, 1.13.11.n1
   H(+) + 2-aminomuconic 6-semialdehyde <-> H(+) + 2-aminophenol + dioxygen  (intracellular)

19. R07668, EC 2.1.1.-
   H(+) + cob(I)alamin + vanillate <-> 3,4-dihydroxybenzoate + Methylcobalamin  (intracellular)
   Genes: Lcho_1334 or Lcho_1335

20. RXN-2.c, EC 2.1.1.-
   3,4-dihydroxybenzoate + 5-methyltetrahydrofolate(2-) <-> (6S)-5,6,7,8-tetrahydrofolate + vanillate  (intracellular)
   Genes: Lcho_1334 or Lcho_1335

21. 4-Nitrophenyl phosphate phosphohydrolase, EC 3.1.3.1, 3.1.3.2, 3.1.3.41
   H2O + 4-nitrophenyl phosphate <-> H(+) + 4-nitrophenolate + phosphate  (intracellular)
   Genes: Lcho_0946 or Lcho_3609

22. 3-hydroxy-5-oxohexanoyl-CoA:acetate CoA-transferase, EC 2.8.3.-, 2.8.3.8
   acetate + 3-hydroxy-5- oxohexanoyl-CoA <-> acetyl-CoA(4-) + 3-hydroxy-5-oxohexanoate  (intracellular)
   Genes: Lcho_2490 or Lcho_2491

23. 4-Hydroxybenzoate:CoA ligase (AMP-forming), EC 6.2.1.27
   diphosphate(3-) + AMP + 4-hydroxybenzoyl-CoA(4-) <-> CoA + 4-hydroxybenzoate + ATP  (intracellular)
   Genes: Lcho_0444

24. R07730, EC 5.4.99.-
   3-hydroxyanthranilate <-> 2-hydroxylaminobenzoate  (intracellular)
   Genes: MetaCyc_GHYL_3705_MONOMER